XR_BR (itsamit/BovineGut): Folate biosynthesis
Organism: an organism or community that the file does not name
25 reactions and 17 genes.
The model file names no subsystems; reactions are grouped by the subsystem or pathway that their identifiers have in BiGG, VMH, KEGG or MetaCyc, so a group may be only a fragment of its pathway.

1. 2 amino 4 hydroxy 6 D erythro 1 2 3 trihydroxypropyl 7 8 dihydropteridine glycolaldehyde lyase (rxn02504_c0br), EC 4.1.2.25
   Dihydroneopterin <-> Glycolaldehyde + 6-hydroxymethyl dihydropterin  (c0br)
   Genes: fig|6666666.1104739.peg.863

2. ATP 2 amino 4 hydroxy 6 hydroxymethyl 7 8 dihydropteridine 6 pyrophosphotransferase (rxn02503_c0br), EC 2.7.6.3
   ATP + 6-hydroxymethyl dihydropterin <-> AMP + H+ + 2-Amino-4-hydroxy-6-hydroxymethyl-7-8-dihydropteridinediphosphate  (c0br)
   Genes: fig|6666666.1104739.peg.863

3. 2 amino 4 hydroxy 6 hydroxymethyl 7 8 dihydropteridine diphosphate 4 aminobenzoate 2 amino 4 hydroxydihydropteridine 6 methenyltransferase (rxn02201_c0br), EC 2.5.1.15
   ABEE + 2-Amino-4-hydroxy-6-hydroxymethyl-7-8-dihydropteridinediphosphate -> PPi + H+ + Dihydropteroate  (c0br)
   Genes: fig|6666666.1104739.peg.864 or fig|6666666.1104739.peg.154

4. 2 amino 4 hydroxy 6 hydroxymethyl 7 8 dihydropteridine 4 aminobenzoate 2 amino 4 hydroxydihydropteridine 6 methenyltransferase (rxn02200_c0br), EC 2.5.1.15
   ABEE + 6-hydroxymethyl dihydropterin <-> H2O + Dihydropteroate  (c0br)
   Genes: fig|6666666.1104739.peg.864 or fig|6666666.1104739.peg.154

5. 7,8-dihydropteroate:L-glutamate ligase (ADP-forming) (rxn01603_c0br), EC 6.3.2.12, 6.3.2.17
   ATP + L-Glutamate + Dihydropteroate -> ADP + Phosphate + H+ + Dihydrofolate  (c0br)
   Genes: (fig|6666666.1104739.peg.562) and (fig|6666666.1104739.peg.562)

6. chorismate:L-glutamine aminotransferase (rxn01257_c0br), EC 2.6.1.85
   L-Glutamine + Chorismate <-> L-Glutamate + ADC  (c0br)
   Genes: fig|6666666.1104739.peg.1165

7. Tetrahydrofolate:L-glutamate gamma-ligase (ADP-forming) (rxn00689_c0br), EC 6.3.2.17
   ATP + L-Glutamate + Tetrahydrofolate -> THF-L-glutamate + ADP + Phosphate + H+  (c0br)
   Genes: (fig|6666666.1104739.peg.562) and (fig|6666666.1104739.peg.562)

8. 4-amino-4-deoxychorismate pyruvate-lyase (rxn03841_c0br), EC 4.1.3.38
   ADC -> Pyruvate + H+ + ABEE  (c0br)
   Genes: fig|6666666.1104739.peg.1855

9. GTP 8 9 hydrolase (rxn00302_c0br), EC 3.5.4.16
   H2O + GTP -> Formamidopyrimidine nucleoside triphosphate  (c0br)
   Genes: fig|6666666.1104739.peg.865

10. formamidopyrimidine nucleoside triphosphate amidohydrolase (rxn03419_c0br), EC 3.5.4.16
   Formamidopyrimidine nucleoside triphosphate + H2O <-> Formate + 2,5-Diaminopyrimidine nucleoside triphosphate + H+  (c0br)
   Genes: fig|6666666.1104739.peg.865

11. 2 5 Diaminopyrimidine nucleoside triphosphate mutase (rxn03421_c0br), EC 3.5.4.16
   2,5-Diaminopyrimidine nucleoside triphosphate <-> 2,5-Diamino-6-(5'-triphosphoryl-3',4'-trihydroxy-2'-oxopentyl)- amino-4-oxopyrimidine  (c0br)
   Genes: fig|6666666.1104739.peg.865

12. 2 Amino 4 hydroxy 6 erythro 1 2 3 trihydroxypropyl dihydropteridine triphosphate hydrolase (rxn03174_c0br), EC 3.5.4.16
   2,5-Diamino-6-(5'-triphosphoryl-3',4'-trihydroxy-2'-oxopentyl)- amino-4-oxopyrimidine -> 7,8-Dihydroneopterin 3'-triphosphate + H2O  (c0br)
   Genes: fig|6666666.1104739.peg.865

13. chorismate:L-glutamine aminotransferase (rxn01257_c0pr), EC 2.6.1.85
   L-Glutamine + Chorismate <-> ADC + L-Glutamate  (c0pr)
   Genes: fig|6666666.670881.peg.1531 or fig|6666666.670881.peg.1531

14. 7,8-dihydropteroate:L-glutamate ligase (ADP-forming) (rxn01603_c0pr), EC 6.3.2.12, 6.3.2.17
   ATP + L-Glutamate + Dihydropteroate -> ADP + Phosphate + H+ + Dihydrofolate  (c0pr)
   Genes: fig|6666666.670881.peg.434 and fig|6666666.670881.peg.434

15. Tetrahydrofolate:L-glutamate gamma-ligase (ADP-forming) (rxn00689_c0pr), EC 6.3.2.17
   ATP + L-Glutamate + Tetrahydrofolate -> THF-L-glutamate + ADP + Phosphate + H+  (c0pr)
   Genes: fig|6666666.670881.peg.434 and fig|6666666.670881.peg.434

16. 4-amino-4-deoxychorismate pyruvate-lyase (rxn03841_c0pr), EC 4.1.3.38
   ADC -> Pyruvate + H+ + ABEE  (c0pr)

17. 2 amino 4 hydroxy 6 hydroxymethyl 7 8 dihydropteridine diphosphate 4 aminobenzoate 2 amino 4 hydroxydihydropteridine 6 methenyltransferase (rxn02201_c0pr), EC 2.5.1.15
   ABEE + 2-Amino-4-hydroxy-6-hydroxymethyl-7-8-dihydropteridinediphosphate -> PPi + H+ + Dihydropteroate  (c0pr)
   Genes: fig|6666666.670881.peg.2373 or fig|6666666.670881.peg.2004

18. 2 amino 4 hydroxy 6 hydroxymethyl 7 8 dihydropteridine 4 aminobenzoate 2 amino 4 hydroxydihydropteridine 6 methenyltransferase (rxn02200_c0pr), EC 2.5.1.15
   ABEE + 6-hydroxymethyl dihydropterin <-> H2O + Dihydropteroate  (c0pr)
   Genes: fig|6666666.670881.peg.2373 or fig|6666666.670881.peg.2004

19. GTP 8 9 hydrolase (rxn00302_c0pr), EC 3.5.4.16
   H2O + GTP -> Formamidopyrimidine nucleoside triphosphate  (c0pr)
   Genes: fig|6666666.670881.peg.1962

20. formamidopyrimidine nucleoside triphosphate amidohydrolase (rxn03419_c0pr), EC 3.5.4.16
   Formamidopyrimidine nucleoside triphosphate + H2O <-> 2,5-Diaminopyrimidine nucleoside triphosphate + Formate + H+  (c0pr)
   Genes: fig|6666666.670881.peg.1962

21. 2 5 Diaminopyrimidine nucleoside triphosphate mutase (rxn03421_c0pr), EC 3.5.4.16
   2,5-Diaminopyrimidine nucleoside triphosphate <-> 2,5-Diamino-6-(5'-triphosphoryl-3',4'-trihydroxy-2'-oxopentyl)- amino-4-oxopyrimidine  (c0pr)
   Genes: fig|6666666.670881.peg.1962

22. 2 Amino 4 hydroxy 6 erythro 1 2 3 trihydroxypropyl dihydropteridine triphosphate hydrolase (rxn03174_c0pr), EC 3.5.4.16
   2,5-Diamino-6-(5'-triphosphoryl-3',4'-trihydroxy-2'-oxopentyl)- amino-4-oxopyrimidine -> 7,8-Dihydroneopterin 3'-triphosphate + H2O  (c0pr)
   Genes: fig|6666666.670881.peg.1962

23. 2 Amino 4 hydroxy 6 erythro 1 2 3 trihydroxypropyl dihydropteridine triphosphate phosphohydrolase alkaline optimum (rxn03167_c0pr), EC 3.1.3.1
   3 H2O + 7,8-Dihydroneopterin 3'-triphosphate -> 3 Phosphate + 3 H+ + Dihydroneopterin  (c0pr)
   Genes: fig|6666666.670881.peg.1812 or fig|6666666.670881.peg.901

24. 2 amino 4 hydroxy 6 D erythro 1 2 3 trihydroxypropyl 7 8 dihydropteridine glycolaldehyde lyase (rxn02504_c0pr), EC 4.1.2.25
   Dihydroneopterin <-> Glycolaldehyde + 6-hydroxymethyl dihydropterin  (c0pr)
   Genes: fig|6666666.670881.peg.1355

25. ATP 2 amino 4 hydroxy 6 hydroxymethyl 7 8 dihydropteridine 6 pyrophosphotransferase (rxn02503_c0pr), EC 2.7.6.3
   ATP + 6-hydroxymethyl dihydropterin <-> AMP + H+ + 2-Amino-4-hydroxy-6-hydroxymethyl-7-8-dihydropteridinediphosphate  (c0pr)
   Genes: fig|6666666.670881.peg.1093 or fig|6666666.670881.peg.1926

Genes: fig|6666666.1104739.peg.864, fig|6666666.1104739.peg.154, fig|6666666.1104739.peg.863, fig|6666666.1104739.peg.865, fig|6666666.1104739.peg.1855, fig|6666666.1104739.peg.1165, fig|6666666.1104739.peg.562, fig|6666666.670881.peg.2373, fig|6666666.670881.peg.2004, fig|6666666.670881.peg.1355, fig|6666666.670881.peg.1962, fig|6666666.670881.peg.1093, fig|6666666.670881.peg.1926, fig|6666666.670881.peg.1812, fig|6666666.670881.peg.901, fig|6666666.670881.peg.1531, fig|6666666.670881.peg.434